Galactose metabolism in Ralstonia pseudosolanacearum GMI1000
Subsystem of Ralstonia solanacearum GMI1000 (ModelSEED/ProjectNotebooks), a genome-scale metabolic model of Ralstonia pseudosolanacearum GMI1000. It holds 6 reactions and 7 genes.
The model file names no subsystems; reactions are grouped by the subsystem or pathway that their identifiers have in BiGG, VMH, KEGG or MetaCyc, so a group may be only a fragment of its pathway.

reaction | equation | compartment | EC | gene rule | PMID
ATP:D-tagatose-6-phosphate 1-phosphotransferase | D-Tagatose 6-phosphate + ATP <-> ADP + D-Tagatose 1,6-biphosphate | cytosol | 2.7.1.11, 2.7.1.144, 2.7.1.56 | peg_2862 | -
D-Galactonate hydro-lyase | D-Galactonate -> 2-Dehydro-3-deoxy-D-galactonate + H2O | cytosol | 4.2.1.6 | peg_2751 | -
ATP:2-dehydro-3-deoxy-galactonokinase | 2-Dehydro-3-deoxy-D-galactonate + ATP <-> 2-Dehydro-3-deoxy-D-galactonate 6-phosphate + ADP | cytosol | 2.7.1.178, 2.7.1.58 | peg_2759 | -
2-Dehydro-3-deoxy-D-galactonate-6-phosphate | 2-Dehydro-3-deoxy-D-galactonate 6-phosphate <-> Glyceraldehyde3-phosphate + Pyruvate | cytosol | 4.1.2.21, 4.1.2.55 | peg_2752 | -
UDPglucose 4-epimerase | UDP-glucose <-> UDP-galactose | cytosol | 5.1.3.2 | peg_4541 or peg_4271 | -
Raffinose fructohydrolase | Melitose + H2O <-> Melibiose + D-Fructose | cytosol | 3.2.1.26 | peg_4722 | -